One subsystem of AGORA2 Salmonella enterica subsp enterica serovar Agona str 11 A 05, a genome-scale metabolic model of Salmonella enterica subsp enterica serovar Agona str 11 A 05, version 2.01: 9 reactions and 11 genes.

1. 4 hydroxybenzoate carboxy lyase phenol forming
   4-hydroxybenzoate + H+ <-> CO2 + Phenol  (cytosol)
   Genes: SA11_RS13000

2. Aryl dialkyl phosphate hydrolase
   Aryl dialkyl phosphate + H2O <-> Dialkyl phosphate + H+ + Phenol  (cytosol)
   Genes: WP_001079739.1 or SA11_RS23230

3. 4-Nitrophenyl phosphate phosphohydrolase, EC 3.1.3.1, 3.1.3.2, 3.1.3.41
   4-nitrophenyl phosphate(2-) + H2O -> H+ + phosphate + 4-Hydroxynitrobenzene, p-Nitrophenol  (cytosol)
   Genes: WP_000985574.1 or WP_000217910.1

4. ATP:anthranilate N-adenylyltransferase
   anthranilate + ATP <-> N-Adenylylanthranilate + Diphosphate  (cytosol)
   Genes: SA11_RS27030

5. 4-aminobenzoate,NADPH:oxygen oxidoreductase (1-hydroxylating, decarboxylating)
   4-Aminobenzoate + 2 H+ + NADPH + O2 -> 4-Aminophenol + CO2 + H2O + NADP+  (cytosol)
   Genes: SA11_RS22390

6. 4-aminobenzoate,NADH:oxygen oxidoreductase (1-hydroxylating, decarboxylating)
   4-Aminobenzoate + 2 H+ + NADH + O2 -> 4-Aminophenol + CO2 + H2O + NAD+  (cytosol)
   Genes: SA11_RS22390

7. Acylamide aminohydrolase, EC 3.5.1.4
   Benzamide + H2O -> benzoate + Ammonium  (cytosol)
   Genes: SA11_RS26030

8. Dihydrophloroglucinol hydrolase
   Dihydrophloroglucinol + H2O <-> 3-Hydroxy-5-oxohexanoate + H+  (cytosol)
   Genes: WP_001098923.1 or SA11_RS23385

9. Mandelonitrile benzaldehyde-lyase
   Benzaldehyde cyanohydrin <-> Benzaldehyde + hydrogen cyanide  (cytosol)
   Genes: WP_001186148.1

Subsystem: Aminobenzoate degradation